Central Metabolism in an organism or community that the file does not name
Subsystem of SRR9205544.asm1 (Gibbons-Lab/2021_microbiome_course_data), a genome-scale metabolic model of an organism or community that the file does not name. It holds 5 reactions and 7 genes.
The model file names no subsystems; reactions are grouped by the subsystem or pathway that their identifiers have in BiGG, VMH, KEGG or MetaCyc, so a group may be only a fragment of its pathway.

1. 1,3-propanediol dehydrogenase (13PPDH), EC 1.1.1.202
   3-Hydroxypropanal + H+ + NADH <-> 1,3-Propanediol + NAD+  (cytosol)
   Genes: k141_88_93

2. Isobutyryl-CoA mutase (IBTMr), EC 5.4.99.13
   Butanoyl-CoA <-> Isobutyryl-CoA  (cytosol)
   Genes: k141_92_59

3. 3-oxoacid CoA-transferase (Succinyl-CoA: acetoacetate) (OCOAT1), EC 2.8.3.5
   Acetoacetate + Succinyl-CoA <-> Acetoacetyl-CoA + Succinate  (cytosol)
   Genes: k141_104_39

4. Fumarate reductase / succinate dehydrogenase (irreversible) (periplasmic, membrane potential dissipating) (FRD2rpp)
   2 H+ [periplasm] + Menaquinone 8 [cytosol] + Succinate [cytosol] -> Fumarate [cytosol] + 2 H+ [cytosol] + Menaquinol 8 [cytosol]
   Genes: k141_104_87 and k141_104_88 and k141_104_89

5. Pyruvate,phosphate dikinase. (PPDK), EC 2.7.9.1
   ATP + Phosphate + Pyruvate -> AMP + H+ + Phosphoenolpyruvate + Diphosphate  (cytosol)
   Genes: k141_28_177

Genes: k141_88_93, k141_104_87, k141_104_88, k141_104_89, k141_92_59, k141_104_39, k141_28_177